L-phenylalanine biosynthesis I in an organism or community that the file does not name
Subsystem of filtered-Reactions.tbl (DriesClose/Validation-PaRMMoSaHN), a genome-scale metabolic model of an organism or community that the file does not name. It holds 3 reactions and 1 gene.

reaction | equation | compartment | EC | gene rule | PMID
rxn00483_c0: L-Tryptophan:2-oxoglutarate aminotransferase | 2-Oxoglutarate + L-Tryptophan <-> L-Glutamate + Indolepyruvate | cytosol | 2.6.1.1, 2.6.1.57, 2.6.1.27 | OCPOBL_04985 | -
rxn00493_c0: L-Phenylalanine:2-oxoglutarate aminotransferase | 2-Oxoglutarate + L-Phenylalanine <-> L-Glutamate + Phenylpyruvate | cytosol | 2.6.1.1, 2.6.1.57, 2.6.1.27 | OCPOBL_04985 | -
rxn01947_c0: 5-Hydroxy-L-tryptophan:2-oxoglutarate aminotransferase | 2-Oxoglutarate + 5-Hydroxy-L-tryptophan <-> L-Glutamate + 5-Hydroxyindolepyruvate | cytosol | 2.6.1.1, 2.6.1.57, 2.6.1.27 | OCPOBL_04985 | -